KBase model GCF_001187785.1: Oxidative Phosphorylation
Organism: Wenzhouxiangella marina
4 reactions and 11 genes.
The model file names no subsystems; reactions are grouped by the subsystem or pathway that their identifiers have in BiGG, VMH, KEGG or MetaCyc, so a group may be only a fragment of its pathway.

reaction | equation | compartment | EC | gene rule | PMID
rxn10118_c0: hydrogenase (ubiquinone-8: 2 protons) | 2 H+ [cytosol] + H2 [cytosol] + Ubiquinone-8 [cytosol] -> 2 H+ [extracellular space] + Ubiquinol-8 [cytosol] | several | 1.18.99.1 | WM2015_RS10605 and WM2015_RS02290 and WM2015_RS07060 | -
rxn10126_c0: succinate dehyrdogenase | FADH2 + Ubiquinone-8 -> FAD + H+ + Ubiquinol-8 | cytosol | - | (WM2015_RS09200 and WM2015_RS09195) or WM2015_RS09205 | -
rxn10125_c0: NAD(P) transhydrogenase | NADH [cytosol] + NADP [cytosol] + 2 H+ [extracellular space] <-> NAD [cytosol] + NADPH [cytosol] + 2 H+ [cytosol] | several | 1.6.1.1 | WM2015_RS14810 and WM2015_RS14815 | -
rxn10806_c0: cytochrome oxidase bd (menaquinol-8: 2 protons) | 0.5 O2 [cytosol] + 2 H+ [cytosol] + Menaquinol 8 [cytosol] -> H2O [cytosol] + 2 H+ [extracellular space] + Menaquinone 8 [cytosol] | several | - | WM2015_RS06570 or WM2015_RS07060 or WM2015_RS06565 or WM2015_RS07055 | -